Bile acid metabolism in Enterococcus faecium UAA950
Subsystem of AGORA2 Enterococcus faecium UAA950, a genome-scale metabolic model of Enterococcus faecium UAA950, version 2.01. It holds 4 reactions and 3 genes.

1. Glycochenodeoxycholate hydrolysis by bile salt hydrolase (EC 3.5.1.24)
   glycochenodeoxycholate + H2O => chenodeoxycholate + Glycine + H+  (extracellular space)
   Genes: 1158645.3.1855.peg or 1158645.3.1856.peg or 1158645.3.1982.peg

2. Glycocholate hydrolysis by bile salt hydrolase (EC 3.5.1.24)
   glycocholate + H2O => Cholate + Glycine + H+  (extracellular space)
   Genes: 1158645.3.1855.peg or 1158645.3.1856.peg or 1158645.3.1982.peg

3. Taurochenodeoxycholate hydrolysis by bile salt hydrolase (EC 3.5.1.24, EC 3.5.1.74)
   H2O + taurochenodeoxycholate => chenodeoxycholate + H+ + Taurine  (extracellular space)
   Genes: 1158645.3.1855.peg or 1158645.3.1856.peg or 1158645.3.1982.peg

4. Taurocholate hydrolysis by bile salt hydrolase (EC 3.5.1.24)
   H2O + taurocholate => Cholate + H+ + Taurine  (extracellular space)
   Genes: 1158645.3.1855.peg or 1158645.3.1856.peg or 1158645.3.1982.peg

Genes: 1158645.3.1855.peg, 1158645.3.1856.peg, 1158645.3.1982.peg